A KEGG organism pathway
Organism: Fusobacterium vincentii 3_1_27 (Prokaryotes > Bacteria > Fusobacteriota > Fusobacterium)
The steps and any description are KEGG's general ones. This genome's genes are matched to them by orthology.
Only part of this genome's gene assignments is listed here.

## Genes
  HMPREF0405_00094: polyribonucleotide nucleotidyltransferase [K00962; EC 2.7.7.8]
  HMPREF0405_01491: crossover junction endodeoxyribonuclease ruvC [K01159; EC 3.1.21.10]
  HMPREF0405_01404: replicative DNA helicase [K02314; EC 5.6.2.3]
  HMPREF0405_00463: DNA primase [K02316; EC 2.7.7.101]
  HMPREF0405_01287: hypothetical protein [K02316; EC 2.7.7.101]
  HMPREF0405_01929: DNA polymerase III, alpha subunit [K02337; EC 2.7.7.7]
  HMPREF0405_00577: DNA polymerase III, beta subunit [K02338; EC 2.7.7.7]
  HMPREF0405_01179: DNA polymerase III, beta subunit [K02338; EC 2.7.7.7]
  HMPREF0405_00844: hypothetical protein [K02340; EC 2.7.7.7]
  HMPREF0405_02111: hypothetical protein [K02341; EC 2.7.7.7]
  HMPREF0405_01401: DNA polymerase III, subunit gamma and tau [K02343; EC 2.7.7.7]
  HMPREF0405_01266: DNA topoisomerase III [K03169; EC 5.6.2.1]
  HMPREF0405_01189: hypothetical protein [K03547]
  HMPREF0405_00554: Holliday junction ATP-dependent DNA helicase ruvB [K03551; EC 5.6.2.4]
  HMPREF0405_01149: ATP-dependent DNA helicase RecQ [K03654; EC 5.6.2.4]
  HMPREF0405_00124: ATP-dependent DNA helicase RecG [K03655; EC 5.6.2.4]
  HMPREF0405_00659: hypothetical protein [K03655; EC 5.6.2.4]
  HMPREF0405_00809: hypothetical protein [K03655; EC 5.6.2.4]
  HMPREF0405_01136: hypothetical protein [K03657; EC 5.6.2.4]
  HMPREF0405_01188: hypothetical protein [K03657; EC 5.6.2.4]
  HMPREF0405_02066: primosomal protein N' [K04066; EC 5.6.2.4]

The pathway described above: Homologous recombination - Fusobacterium vincentii 3_1_27
KEGG pathway fnt03440
Class: Genetic Information Processing > Replication and repair
